N-glycan metabolism in Homo sapiens
Subsystem of blankName (saracardoso/Metabolic_Models), a genome-scale metabolic model of Homo sapiens. It holds 84 reactions and 69 genes.

- dolichyl-phosphate-D-mannose + G00006 → dolichyl-phosphate + G10595 + H+ in the endoplasmic reticulum. MAR07274 (EC 2.4.1.258), encoded by ALG3.
- dolichyl-phosphate + H2O → dolichol + Pi in the endoplasmic reticulum. MAR07261 (EC 2.4.1.256), encoded by ALG10. Closed in the default model.
- dolichol [endoplasmic reticulum] → dolichol [cytosol]. Dolichol Diffusion, Human (Uterus) (EC 3.6.1.43), no gene assigned. Closed in the default model.
- CTP + dolichol → CDP + dolichyl-phosphate + H+ in the cytosol. MAR07263 (EC 2.7.1.108), encoded by DOLK. Closed in the default model.
- dolichyl-phosphate + UDP-N-acetylglucosamine → N-acetyl-D-glucosaminyldiphosphodolichol + UMP in the cytosol. MAR07264 (EC 2.7.8.15), encoded by DPAGT1.
- N-acetyl-D-glucosaminyldiphosphodolichol + UDP-N-acetylglucosamine → H+ + N,N-chitobiosyldiphosphodolichol + UDP in the cytosol. MAR07265 (EC 2.4.1.141), encoded by ALG13 or ALG14.
- GDP-mannose + N,N-chitobiosyldiphosphodolichol → beta-D-mannosyldiacetylchitobiosyldiphosphodolichol + GDP + H+ in the cytosol. MAR07266 (EC 2.4.1.142), encoded by ALG1.
- beta-D-mannosyldiacetylchitobiosyldiphosphodolichol + GDP-mannose → alpha-D-mannosyl-beta-D-mannosyl-diacetylchitobiosyldiphosphodolichol + GDP + H+ in the cytosol. MAR07267 (EC 2.4.1.132), encoded by ALG2.
- alpha-D-mannosyl-beta-D-mannosyl-diacetylchitobiosyldiphosphodolichol + GDP-mannose → G00005 + GDP + H+ in the cytosol. MAR07268 (EC 2.4.1.257), encoded by ALG2.
- G00005 + GDP-mannose → G10526 + GDP + H+ in the cytosol. MAR07269 (EC 2.4.1.131), encoded by ALG11.
- G10526 + GDP-mannose → G00006 + GDP + H+ in the cytosol. MAR07270 (EC 2.4.1.131), encoded by ALG11.
- dolichyl-phosphate + GDP-mannose → dolichyl-phosphate-D-mannose + GDP in the cytosol. MAR07271 (EC 2.4.1.83), encoded by (DPM1 and DPM2 and DPM3) or ALG12.
- dolichyl-phosphate + UDP-glucose → UDP + dolichyl-D-glucosyl-phosphate in the cytosol. UDPglucose:Dolichyl-Phosphate Beta-D-Glucosyltransferase (Liver) (EC 2.4.1.117), encoded by ALG5. PMID 8280060.
- dolichyl-D-glucosyl-phosphate [cytosol] → dolichyl-D-glucosyl-phosphate [endoplasmic reticulum]. Dolichyl Beta-D-Glucosyl Phosphate Flippase (Liver), no gene assigned. PMID 12137737.
- dolichyl-D-glucosyl-phosphate + G00007 → dolichyl-phosphate + G10598 + H+ in the endoplasmic reticulum. MAR07279 (EC 2.4.1.267), encoded by ALG6.
- dolichyl-phosphate + UDP-glucose → dolichyl-D-glucosyl-phosphate + UDP in the endoplasmic reticulum. MAR07278 (EC 2.4.1.117), encoded by ALG5.
- dolichyl-D-glucosyl-phosphate + G10598 → dolichyl-phosphate + G10599 + H+ in the endoplasmic reticulum. MAR07280 (EC 2.4.1.265), encoded by ALG8.
- dolichyl-D-glucosyl-phosphate + G10599 → (Glc)3 (GlcNAc)2 (Man)9 (PP-Dol)1 + dolichyl-phosphate + H+ in the endoplasmic reticulum. MAR07281 (EC 2.4.1.256), encoded by ALG10 or ALG10B or ALG8.
- (Glc)3 (GlcNAc)2 (Man)9 (PP-Dol)1 + [protein]-L-asparagine → (alpha-D-Glucosyl)3-(alpha-D-mannosyl)8-beta-D-mannosyl-diacetylchitobiosyl-L-asparagine (protein) + dolichyl-diphosphate + H+ in the endoplasmic reticulum. MAR07285 (EC 2.4.99.18), encoded by (RPN2 and DAD1 and STT3A and RPN1 and DDOST) or (TUSC3 and RPN2 and DAD1 and STT3B and RPN1 and DDOST).
- (alpha-D-Glucosyl)3-(alpha-D-mannosyl)8-beta-D-mannosyl-diacetylchitobiosyl-L-asparagine (protein) + H2O → (alpha-D-Glucosyl)2-(alpha-D-mannosyl)8-beta-D-mannosyl-diacetylchitobiosyl-L-asparagine (protein) + glucose in the endoplasmic reticulum. MAR07286 (EC 3.2.1.106), encoded by MOGS.
- (alpha-D-Glucosyl)2-(alpha-D-mannosyl)8-beta-D-mannosyl-diacetylchitobiosyl-L-asparagine (protein) + H2O → (alpha-D-Glucosyl)-(alpha-D-mannosyl)8-beta-D-mannosyl-diacetylchitobiosyl-L-asparagine (protein) + glucose in the endoplasmic reticulum. MAR07287 (EC 3.2.1.84), encoded by GANAB.
- (alpha-D-Glucosyl)-(alpha-D-mannosyl)8-beta-D-mannosyl-diacetylchitobiosyl-L-asparagine (protein) + H2O → glucosyl-(alpha-D-mannosyl)7-beta-D-mannosyl-diacetylchitobiosyl-L-asparagine, isoform C (protein) + mannose in the endoplasmic reticulum. MAR07288, no gene assigned.
- glucosyl-(alpha-D-mannosyl)7-beta-D-mannosyl-diacetylchitobiosyl-L-asparagine, isoform C (protein) + H2O → glucosyl-(alpha-D-mannosyl)6-beta-D-mannosyl-diacetylchitobiosyl-L-asparagine (protein) + mannose in the endoplasmic reticulum. MAR07291 (EC 3.2.1.113), encoded by MAN1A1 or MAN1C1 or MAN1B1 or MAN1A2.
- (alpha-D-Glucosyl)-(alpha-D-mannosyl)8-beta-D-mannosyl-diacetylchitobiosyl-L-asparagine (protein) + H2O → glucosyl-(alpha-D-mannosyl)7-beta-D-mannosyl-diacetylchitobiosyl-L-asparagine, isoform B (protein) + mannose in the endoplasmic reticulum. MAR07289 (EC 3.2.1.113), encoded by MAN1A1 or MAN1C1 or MAN1B1 or MAN1A2.
- glucosyl-(alpha-D-mannosyl)7-beta-D-mannosyl-diacetylchitobiosyl-L-asparagine, isoform B (protein) + H2O → glucosyl-(alpha-D-mannosyl)6-beta-D-mannosyl-diacetylchitobiosyl-L-asparagine (protein) + mannose in the endoplasmic reticulum. MAR07292, no gene assigned. Closed in the default model.
- (alpha-D-Glucosyl)-(alpha-D-mannosyl)8-beta-D-mannosyl-diacetylchitobiosyl-L-asparagine (protein) + H2O → (alpha-D-mannosyl)8-beta-D-mannosyl-diacetylchitobiosyl-L-asparagine (protein) + glucose in the endoplasmic reticulum. MAR07290, no gene assigned.
- (alpha-D-mannosyl)8-beta-D-mannosyl-diacetylchitobiosyl-L-asparagine (protein) + H2O → (alpha-D-mannosyl)7-beta-D-mannosyl-diacetylchitobiosyl-L-asparagine, isoform B (protein) + mannose in the endoplasmic reticulum. MAR07293 (EC 3.2.1.113), encoded by MAN1A1 or MAN1C1 or MAN1B1 or MAN1A2.
- dolichyl-diphosphate + H2O → dolichyl-phosphate + H+ + Pi in the endoplasmic reticulum. MAR08691, encoded by DOLPP1.
- dolichyl-D-glucosyl-phosphate + H2O → dolichyl-phosphate + glucose + H+ in the endoplasmic reticulum. MAR08692, no gene assigned. Closed in the default model.
- dolichyl-phosphate-D-mannose + G10595 → dolichyl-phosphate + G10596 + H+ in the endoplasmic reticulum. MAR07275 (EC 2.4.1.259), encoded by (DPM1 and DPM2 and DPM3) or ALG9.
- dolichyl-phosphate-D-mannose + G10596 → dolichyl-phosphate + G10597 + H+ in the endoplasmic reticulum. MAR07276 (EC 2.4.1.260), encoded by ALG12 or ALG3.
- dolichyl-phosphate-D-mannose + G10597 → dolichyl-phosphate + G00007 + H+ in the endoplasmic reticulum. MAR07277 (EC 2.4.1.261), encoded by ALG9.
- (alpha-D-Glucosyl)3-(alpha-D-mannosyl)8-beta-D-mannosyl-diacetylchitobiosyl-L-asparagine (protein) + 4 H2O → (alpha-D-mannosyl)7-beta-D-mannosyl-diacetylchitobiosyl-L-asparagine, isoform A (protein) + 3 glucose + mannose in the Golgi apparatus. MAR07301, no gene assigned. Closed in the default model.
- (alpha-D-mannosyl)7-beta-D-mannosyl-diacetylchitobiosyl-L-asparagine, isoform A (protein) + H2O → (alpha-D-mannosyl)6-beta-D-mannosyl-diacetylchitobiosyl-L-asparagine (protein) (A) + mannose in the Golgi apparatus. MAR07310 (EC 3.2.1.113), encoded by MAN1A1 or MAN1C1 or MAN1B1 or MAN1A2.
- (alpha-D-mannosyl)6-beta-D-mannosyl-diacetylchitobiosyl-L-asparagine (protein) (A) + H2O → (alpha-D-mannosyl)5-beta-D-mannosyl-diacetylchitobiosyl-L-asparagine (protein) (C) + mannose in the Golgi apparatus. MAR07315 (EC 3.2.1.113), encoded by MAN1A1 or MAN1C1 or MAN1B1 or MAN1A2.
- (alpha-D-mannosyl)5-beta-D-mannosyl-diacetylchitobiosyl-L-asparagine (protein) (C) + H2O → (alpha-D-mannosyl)4-beta-D-mannosyl-diacetylchitobiosyl-L-asparagine (protein) + mannose in the Golgi apparatus. MAR07320 (EC 3.2.1.113), encoded by MAN1A1 or MAN1C1 or MAN1B1 or MAN1A2.
- (alpha-D-mannosyl)4-beta-D-mannosyl-diacetylchitobiosyl-L-asparagine (protein) + UDP-N-acetylglucosamine → H+ + nm4masn + UDP in the Golgi apparatus. MAR07323 (EC 2.4.1.101), encoded by MGAT1.
- 2 H2O + nm4masn → 2 mannose + nm2masn in the Golgi apparatus. MAR07324 (EC 3.2.1.114), encoded by MAN2A1 or MAN2A2.
- nm2masn + UDP-N-acetylglucosamine → H+ + n2m2masn + UDP in the Golgi apparatus. MAR07325 (EC 2.4.1.143), encoded by MGAT2.
- n2m2masn + UDP-N-acetylglucosamine → H+ + n2m2nmasn + UDP in the Golgi apparatus. MAR07326 (EC 2.4.1.144), encoded by MGAT3.
- n2m2masn + UDP-N-acetylglucosamine → G00020 + H+ + UDP in the Golgi apparatus. MAR07327 (EC 2.4.1.145), encoded by MGAT4A or MGAT4B or MGAT4C.
- G00020 + UDP-N-acetylglucosamine → G00021 + H+ + UDP in the Golgi apparatus. MAR07328 (EC 2.4.1.155), encoded by MGAT5.
- G00021 + UDP-N-acetylglucosamine → G00022 + H+ + UDP in the Golgi apparatus. MAR07329 (EC 2.4.1.201), encoded by MGAT4C. PMID 10570912.
- GDP-L-fucose + n2m2masn → fn2m2masn + GDP + H+ in the Golgi apparatus. MAR07332 (EC 2.4.1.68), encoded by FUT8.
- fn2m2masn + 2 UDP-galactose → 2 H+ + l2fn2m2masn + 2 UDP in the Golgi apparatus. MAR07333 (EC 2.4.1.38), encoded by B4GALT1 or B4GALT2 or B4GALT5 or B4GALT3.
- 2 CMP-N-acetylneuraminate + l2fn2m2masn → 2 CMP + 2 H+ + PA6 in the Golgi apparatus. MAR07334 (EC 2.4.99.1), encoded by ST6GAL1 or ST6GAL2. Closed in the default model.
- n2m2masn + UDP-N-acetylglucosamine → H+ + n3m2masn + UDP in the Golgi apparatus. MAR08693 (EC 2.4.1.145), encoded by MGAT4A or MGAT4B or MGAT4C.
- n3m2masn + UDP-N-acetylglucosamine → H+ + n4m2masn + UDP in the Golgi apparatus. MAR08694 (EC 2.4.1.155), encoded by MGAT5.
- n4m2masn + UDP-N-acetylglucosamine → H+ + n5m2masn + UDP in the Golgi apparatus. MAR08695, no gene assigned.
- (alpha-D-mannosyl)7-beta-D-mannosyl-diacetylchitobiosyl-L-asparagine, isoform A (protein) + H2O → (alpha-D-mannosyl)6-beta-D-mannosyl-diacetylchitobiosyl-L-asparagine (protein) (C) + mannose in the Golgi apparatus. MAR07313 (EC 3.2.1.113), encoded by MAN1A1 or MAN1C1 or MAN1B1 or MAN1A2.
- (alpha-D-mannosyl)6-beta-D-mannosyl-diacetylchitobiosyl-L-asparagine (protein) (C) + H2O → (alpha-D-mannosyl)5-beta-D-mannosyl-diacetylchitobiosyl-L-asparagine (protein) (C) + mannose in the Golgi apparatus. MAR07319 (EC 3.2.1.113), encoded by MAN1A1 or MAN1C1 or MAN1B1 or MAN1A2.
- (alpha-D-Glucosyl)2-(alpha-D-mannosyl)8-beta-D-mannosyl-diacetylchitobiosyl-L-asparagine (protein) + 3 H2O → (alpha-D-mannosyl)7-beta-D-mannosyl-diacetylchitobiosyl-L-asparagine, isoform A (protein) + 2 glucose + mannose in the Golgi apparatus. MAR07302, no gene assigned. Closed in the default model.
- (alpha-D-Glucosyl)-(alpha-D-mannosyl)8-beta-D-mannosyl-diacetylchitobiosyl-L-asparagine (protein) + 2 H2O → (alpha-D-mannosyl)7-beta-D-mannosyl-diacetylchitobiosyl-L-asparagine, isoform A (protein) + glucose + mannose in the Golgi apparatus. MAR07303, no gene assigned. Closed in the default model.
- glucosyl-(alpha-D-mannosyl)7-beta-D-mannosyl-diacetylchitobiosyl-L-asparagine, isoform C (protein) + 2 H2O → (alpha-D-mannosyl)6-beta-D-mannosyl-diacetylchitobiosyl-L-asparagine (protein) (C) + glucose + mannose in the Golgi apparatus. MAR07304, no gene assigned. Closed in the default model.
- glucosyl-(alpha-D-mannosyl)7-beta-D-mannosyl-diacetylchitobiosyl-L-asparagine, isoform B (protein) + 2 H2O → (alpha-D-mannosyl)6-beta-D-mannosyl-diacetylchitobiosyl-L-asparagine (protein) (B2) + glucose + mannose in the Golgi apparatus. MAR07305, no gene assigned.
- (alpha-D-mannosyl)6-beta-D-mannosyl-diacetylchitobiosyl-L-asparagine (protein) (B2) + H2O → (alpha-D-mannosyl)5-beta-D-mannosyl-diacetylchitobiosyl-L-asparagine (protein) (B1) + mannose in the Golgi apparatus. MAR07317 (EC 3.2.1.113), encoded by MAN1A1 or MAN1C1 or MAN1B1 or MAN1A2.
- (alpha-D-mannosyl)5-beta-D-mannosyl-diacetylchitobiosyl-L-asparagine (protein) (B1) + H2O → (alpha-D-mannosyl)4-beta-D-mannosyl-diacetylchitobiosyl-L-asparagine (protein) + mannose in the Golgi apparatus. MAR07321 (EC 3.2.1.113), encoded by MAN1A1 or MAN1C1 or MAN1B1 or MAN1A2.
- (alpha-D-mannosyl)6-beta-D-mannosyl-diacetylchitobiosyl-L-asparagine (protein) (B2) + H2O → (alpha-D-mannosyl)5-beta-D-mannosyl-diacetylchitobiosyl-L-asparagine (protein) (B2) + mannose in the Golgi apparatus. MAR07318 (EC 3.2.1.113), encoded by MAN1A1 or MAN1C1 or MAN1B1 or MAN1A2.
- (alpha-D-mannosyl)5-beta-D-mannosyl-diacetylchitobiosyl-L-asparagine (protein) (B2) + H2O → (alpha-D-mannosyl)4-beta-D-mannosyl-diacetylchitobiosyl-L-asparagine (protein) + mannose in the Golgi apparatus. MAR07322 (EC 3.2.1.113), encoded by MAN1A1 or MAN1C1 or MAN1B1 or MAN1A2.
- glucosyl-(alpha-D-mannosyl)6-beta-D-mannosyl-diacetylchitobiosyl-L-asparagine (protein) + 2 H2O → (alpha-D-mannosyl)5-beta-D-mannosyl-diacetylchitobiosyl-L-asparagine (protein) (B1) + glucose + mannose in the Golgi apparatus. MAR07306, no gene assigned.
- (alpha-D-mannosyl)8-beta-D-mannosyl-diacetylchitobiosyl-L-asparagine (protein) + H2O → (alpha-D-mannosyl)7-beta-D-mannosyl-diacetylchitobiosyl-L-asparagine, isoform A (protein) + mannose in the Golgi apparatus. MAR07308 (EC 3.2.1.113), encoded by MAN1A1 or MAN1C1 or MAN1B1 or MAN1A2.
- (alpha-D-mannosyl)8-beta-D-mannosyl-diacetylchitobiosyl-L-asparagine (protein) + H2O → (alpha-D-mannosyl)7-beta-D-mannosyl-diacetylchitobiosyl-L-asparagine, isoform C (protein) + mannose in the Golgi apparatus. MAR07309 (EC 3.2.1.113), encoded by MAN1A1 or MAN1C1 or MAN1B1 or MAN1A2.
- (alpha-D-mannosyl)7-beta-D-mannosyl-diacetylchitobiosyl-L-asparagine, isoform C (protein) + H2O → (alpha-D-mannosyl)6-beta-D-mannosyl-diacetylchitobiosyl-L-asparagine (protein) (C) + mannose in the Golgi apparatus. MAR07314 (EC 3.2.1.113), encoded by MAN1A1 or MAN1C1 or MAN1B1 or MAN1A2.
- (alpha-D-mannosyl)7-beta-D-mannosyl-diacetylchitobiosyl-L-asparagine, isoform B (protein) + H2O → (alpha-D-mannosyl)6-beta-D-mannosyl-diacetylchitobiosyl-L-asparagine (protein) (B1) + mannose in the Golgi apparatus. MAR07311 (EC 3.2.1.113), encoded by MAN1A1 or MAN1C1 or MAN1B1 or MAN1A2.
- (alpha-D-mannosyl)6-beta-D-mannosyl-diacetylchitobiosyl-L-asparagine (protein) (B1) + H2O → (alpha-D-mannosyl)5-beta-D-mannosyl-diacetylchitobiosyl-L-asparagine (protein) (B1) + mannose in the Golgi apparatus. MAR07316 (EC 3.2.1.113), encoded by MAN1A1 or MAN1C1 or MAN1B1 or MAN1A2.
- (alpha-D-mannosyl)7-beta-D-mannosyl-diacetylchitobiosyl-L-asparagine, isoform B (protein) + H2O → (alpha-D-mannosyl)6-beta-D-mannosyl-diacetylchitobiosyl-L-asparagine (protein) (B2) + mannose in the Golgi apparatus. MAR07312 (EC 3.2.1.113), encoded by MAN1A1 or MAN1C1 or MAN1B1 or MAN1A2.
- H2O + PA6 → 6-deoxy-L-galactose + de-Fuc form of PA6 in the extracellular. MAR07580 (EC 3.2.1.51), encoded by FUCA2 or FUCA1.
- H2O + PA6 → 6-deoxy-L-galactose + de-Fuc form of PA6 in the lysosome. MAR07582 (EC 3.2.1.51), encoded by FUCA2 or FUCA1.
- de-Fuc form of PA6 + H2O → [protein]-L-asparagine + de-Fuc form of PA6 (wo peptide linkage) in the lysosome. MAR07574 (EC 3.5.1.26), encoded by AGA.
- de-Fuc form of PA6 (wo peptide linkage) + H2O → de-Fuc, GlcNAc removed PA6 (wo peptide linkage) + N-acetylglucosamine in the lysosome. MAR07575 (EC 3.2.1.96), encoded by ENGASE.
- de-Fuc, GlcNAc removed PA6 (wo peptide linkage) + 2 H2O → l2n2m2mn + 2 N-acetylneuraminate in the lysosome. MAR07576 (EC 3.4.16.5, 3.2.1.18, 3.2.1.23), encoded by CTSA or NEU2 or NEU3 or GLB1 or NEU4 or NEU1.
- 2 H2O + l2n2m2mn → 2 galactose + n2m2mn in the lysosome. MAR07577 (EC 3.1.6.4, 3.2.1.18, 3.2.1.23, 3.4.16.5), encoded by CTSA and GALNS and GLB1 and NEU1.
- 2 H2O + n2m2mn → (alpha-D-mannosyl)2-beta-D-mannosyl-N-acetylglucosamine + 2 N-acetylglucosamine in the lysosome. MAR07578 (EC 3.2.1.52), encoded by HEXB or HEXD or HEXA.
- (alpha-D-mannosyl)2-beta-D-mannosyl-N-acetylglucosamine + 2 H2O → beta-1,4-mannose-N-acetylglucosamine + 2 mannose in the lysosome. MAR07428 (EC 3.2.1.24), encoded by MAN2B2 or MAN2B1 or MAN2C1.
- beta-1,4-mannose-N-acetylglucosamine + H2O → mannose + N-acetylglucosamine in the lysosome. MAR07429 (EC 3.2.1.25), encoded by MANBA.
- H2O + n2m2nmasn → [protein]-L-asparagine + n2m2nm in the lysosome. MAR07585 (EC 3.5.1.26), encoded by AGA.
- H2O + n2m2nm → n2m2nmn + N-acetylglucosamine in the lysosome. MAR07586, encoded by ENGASE.
- 3 H2O + n2m2nmn → (alpha-D-mannosyl)2-beta-D-mannosyl-N-acetylglucosamine + 3 N-acetylglucosamine in the lysosome. MAR07587 (EC 3.2.1.52), encoded by HEXB or HEXD or HEXA.
- PPi + trans,trans,cis-geranyl-geranyl-pp ⇌ dimethylallyl-PP + farnesyl-PP in the cytosol. MAR01532 (EC 2.5.1.10), encoded by GGPS1 or FDPS. PMID 9741684, 9054372.
- farnesyl-PP + isopentenyl-pPP → PPi + trans,trans,cis-geranyl-geranyl-pp in the cytosol. Farnesyltranstransferase (Trans, Trans, Cis-Geranylgeranyl Diphosphate-Generating) (EC 6.3.2.17), no gene assigned.
- 16 isopentenyl-pPP + trans,trans,cis-geranyl-geranyl-pp → dehydrodolichol-diphosphate + 16 PPi in the cytosol. MAR07254 (EC 2.5.1.87), encoded by DHDDS. Closed in the default model.
- dehydrodolichol-diphosphate + H2O → dehydrodolichol-phosphate + H+ + Pi in the cytosol. MAR07258, no gene assigned. Closed in the default model.
- dehydrodolichol-phosphate + H2O → dehydrodolichol + Pi in the cytosol. MAR07259, no gene assigned. Closed in the default model.
- dehydrodolichol + H+ + NADPH → dolichol + NADP+ in the cytosol. MAR07260, no gene assigned. Closed in the default model.

Genes: GGPS1, FDPS, DHDDS, ALG10, DOLK, DPAGT1, ALG13, ALG14, ALG1, ALG2, ALG11, DPM1, DPM2, DPM3, ALG12, ALG3, ALG9, ALG5, ALG6, ALG8, ALG10B, RPN2, DAD1, STT3A, RPN1, DDOST, TUSC3, STT3B, MOGS, GANAB, MAN1A1, MAN1C1, MAN1B1, MAN1A2, MGAT1, MAN2A1, MAN2A2, MGAT2, MGAT3, MGAT4A, MGAT4B, MGAT4C, MGAT5, FUT8, B4GALT1, B4GALT2, B4GALT5, B4GALT3, ST6GAL1, ST6GAL2, MAN2B2, MAN2B1, MAN2C1, MANBA, AGA, ENGASE, CTSA, NEU2, NEU3, GLB1, NEU4, NEU1, GALNS, HEXB, HEXD, HEXA, FUCA2, FUCA1, DOLPP1